Organism: Saccharomyces cerevisiae
Category: Metabolite Pathway / Metabolic

Description:
The biosynthesis of cardiolipin (CL) begins in the endoplasmic reticulum. Glycerone phosphate interacts with an NADPH resulting in the release of NADP and glycerol 3-phosphate. Glycerol 3-phosphate reacts with glycerol-3-phosphate O-acyltransferase resulting in the release of 1-acyl-sn-glycerol 3-phosphate (lysophosphatidic acid or LysoPA). The resulting compound reacts with an acyl-CoA via lysophosphatidate acyltransferase, resulting in the release of a phosphatidic acid (PA or 1,2-diacyl-sn-glycerol 3-phosphate). Phosphatidic acid is transported to the mitochondrial outer membrane. Once in, it gets transported into the mitochondrial inner membrane. The phosphatidic acid reacts with cytidine triphosphate through a phosphatidate cytidyltransferase resulting in the release of a CDP-diacylglycerol (CDP-DG). The resulting compound reacts with a glycerol 3-phosphate through a CDP-diacylglycerol-glycerol-3-phosphate 3-phosphatidyltransferase resulting in the release of cytidine monophosphate and phosphatidylglycerophosphate (PGP). PGP reacts with phosphatidylglycerophosphatase GEP4 resulting in the release of phosphatidylglycerol (PG). PG reacts with a CDP-DG through a cardiolipin synthase resulting in the release of CL and cytidine monophosphate. Cardiolipin remodelling begins with the removal of an acyl chain to form 1-monolysocardiolipin (1-MLCL) via the lipase Cld1p. This is followed by the enzyme Taz1p transferring an acyl chain from a phospholipid (e.g. phosphatidylcholine) to reform cardiolipin.

Proteins:
Glycerol-3-phosphate O-acyltransferase 2 (GPT2, P36148); Glycerol-3-phosphate O-acyltransferase 1 (SCT1, P32784); acyl-CoA:lyso-phospholipid acyltransferase (ALE1, Q08548); Probable 1-acyl-sn-glycerol-3-phosphate acyltransferase (SLC1, P33333); Lipase 4 (TGL4, P36165); Lysophosphatidic acid:oleoyl-CoA acyltransferase 1 (LOA1, Q06508); Lipase 5 (TGL5, Q12043); CDP-diacylglycerol--glycerol-3-phosphate 3-phosphatidyltransferase (PGS1, P25578); Phosphatidate cytidylyltransferase, mitochondrial (TAM41, P53230); Phosphatidylglycerophosphatase GEP4, mitochondrial (GEP4, P38812); Protein UPS1, mitochondrial (UPS1, Q05776); Mitochondrial distribution and morphology protein 34 (MDM34, P53083); Phosphatidate cytidylyltransferase (CDS1, P38221); Mitochondrial distribution and morphology protein 35 (MDM35, O60200); Maintenance of mitochondrial morphology protein 1 (MMM1, P41800); Mitochondrial distribution and morphology protein 10 (MDM10, P18409); Mitochondrial distribution and morphology protein 12 (MDM12, Q92328); Cardiolipin synthase (CMP-forming) (CRD1, Q07560); lipase Cldp1 (CENPK1137D_3078, N1P9W4); transacylase Taz1p (CENPK1137D_1833, N1NWI7)

Metabolites:
(2E)-Hexadecenoyl-CoA; 1-MLCL(0:0/16:0/16:0/16:0); 1-palmitoylglycerol 3-phosphate; 2-MLCL(16:0/16:0/16:0/0:0); CDP-DG(14:1(9Z)/16:1(11Z)); CDP-DG(16:0/16:0); CL(14:1(9Z)/16:1(11Z)/20:1(13Z)/22:1(11Z)); Coenzyme A; Cytidine monophosphate; Cytidine triphosphate; Glycerol 3-phosphate; Glycerone phosphate; Hydrogen Ion; NADP; NADPH; PA(14:1(9Z)/16:1(11Z)); PG(14:1(9Z)/16:1(11Z)); PGP(14:1(9Z)/16:1(11Z)); Palmityl-CoA; Phosphate; Pyrophosphate; Water

Steps:
1. Hydrogen Ion + Glycerone phosphate + NADPH => NADP + Glycerol 3-phosphate
2. (2E)-Hexadecenoyl-CoA + Glycerol 3-phosphate => Coenzyme A + 1-palmitoylglycerol 3-phosphate; catalyst: Glycerol-3-phosphate O-acyltransferase (GPT2, SCT1)
3. Palmityl-CoA + 1-palmitoylglycerol 3-phosphate => Coenzyme A + PA(14:1(9Z)/16:1(11Z)); catalyst: oleoyl-CoA: lysophosphatidate acyltransferase (LOA1, ALE1, TGL4, SLC1, TGL5)
4. Transport: PA(14:1(9Z)/16:1(11Z)) [Mitochondrial Outer Membrane] => PA(14:1(9Z)/16:1(11Z)) [Inner Membrane]; transporter: Ups1/Mdm35p heterodimer (UPS1, MDM35)
5. Transport: PA(14:1(9Z)/16:1(11Z)) [Endoplasmic Reticulum] => PA(14:1(9Z)/16:1(11Z)) [Mitochondrial Outer Membrane]; transporter: ERMES COMPLEX (MMM1, MDM12, MDM10, MDM34)
6. Cytidine triphosphate + Hydrogen Ion + PA(14:1(9Z)/16:1(11Z)) => Pyrophosphate + CDP-DG(14:1(9Z)/16:1(11Z)); catalyst: Phosphatidate cytidylyltransferase (CDS1, TAM41); EC 2.7.7.41
7. CDP-DG(14:1(9Z)/16:1(11Z)) + Glycerol 3-phosphate => Cytidine monophosphate + Hydrogen Ion + PGP(14:1(9Z)/16:1(11Z)); catalyst: CDP-diacylglycerol--glycerol-3-phosphate 3-phosphatidyltransferase (PGS1); EC 2.7.8.5
8. Water + PGP(14:1(9Z)/16:1(11Z)) => PG(14:1(9Z)/16:1(11Z)) + Phosphate; catalyst: Phosphatidylglycerophosphatase GEP4, mitochondrial (GEP4); EC 3.1.3.27
9. PG(14:1(9Z)/16:1(11Z)) + CDP-DG(16:0/16:0) => Cytidine monophosphate + CL(14:1(9Z)/16:1(11Z)/20:1(13Z)/22:1(11Z)) + Hydrogen Ion; catalyst: Cardiolipin synthase (CMP-forming) (CRD1); EC 2.7.8.41
10. CL(14:1(9Z)/16:1(11Z)/20:1(13Z)/22:1(11Z)) => CL(14:1(9Z)/16:1(11Z)/20:1(13Z)/22:1(11Z)) (the change is not specified)
11. CL(14:1(9Z)/16:1(11Z)/20:1(13Z)/22:1(11Z)) => 1-MLCL(0:0/16:0/16:0/16:0); catalyst: lipase Cldp1 (CENPK1137D_3078)
12. 1-MLCL(0:0/16:0/16:0/16:0) => 2-MLCL(16:0/16:0/16:0/0:0)
13. 2-MLCL(16:0/16:0/16:0/0:0) => 2-MLCL(16:0/16:0/16:0/0:0) (the change is not specified)
14. 2-MLCL(16:0/16:0/16:0/0:0) => CL(14:1(9Z)/16:1(11Z)/20:1(13Z)/22:1(11Z)); catalyst: transacylase Taz1p (CENPK1137D_1833)

References:
PMID 8196651, PMID 7961476, PMID 15210723, PMID 7476212, PMID 8789261, PMID 9169874, PMID 11544256, PMID 8196765, PMID 24374639, PMID 7608137, PMID 1332308, PMID 8972579, PMID 8203164

Pathway: Cardiolipin Biosynthesis CL(14:1(9Z)/16:1(11Z)/20:1(13Z)/22:1(11Z)) (SMP0010319, PW011177)